AGORA 1.03 Lactobacillus delbrueckii subsp. bulgaricus ATCC BAA-365: Methionine and cysteine metabolism
Organism: Lactobacillus delbrueckii subsp. bulgaricus ATCC BAA-365
20 reactions and 20 genes.

1. O-Acetyl-L-homoserine acetate-lyase (AHSERL3)
   O-Acetyl-L-homoserine + Reduced thioredoxin + thiosulfate(2-) ⇌ acetate + H+ + L-homocysteine + Sulfite + Oxidized thioredoxin  (cytosol)
   Genes: 321956.7.peg.333

2. cysteine synthase (Thiosulfate) (CYSS3r)
   O-Acetyl-L-serine + Reduced thioredoxin + thiosulfate(2-) ⇌ acetate + L-cysteine + H+ + Sulfite + Oxidized thioredoxin  (cytosol)
   Genes: 321956.5.peg.1067 or 321956.5.peg.1175

3. Cysteine Desulfhydrase (CYSDS), EC 4.4.1.1, 4.4.1.28, 4.4.1.8
   L-cysteine + H2O → Hydrogen sulfide + Ammonium + pyruvate  (cytosol)
   Genes: 321956.5.peg.1068

4. O-acetylhomoserine (thiol)-lyase (AHSERL2), EC 2.5.1.49
   O-Acetyl-L-homoserine + Hydrogen sulfide → acetate + H+ + L-homocysteine  (cytosol)
   Genes: 321956.7.peg.333

5. Adenosylhomocysteinase (AHC)
   S-Adenosyl-L-homocysteine + H2O ⇌ Adenosine + L-homocysteine  (cytosol)
   Genes: 321956.5.peg.1348 or 321956.5.peg.192

6. Cystathionine Beta-Synthase (CYSTS), EC 4.2.1.22
   L-homocysteine + L-serine → L-cystathionine + H2O  (cytosol)
   Genes: 321956.5.peg.1067

7. Cystathionine G-Lyase (CYSTGL), EC 4.4.1.1
   L-cystathionine + H2O → 2-Oxobutanoate + L-cysteine + Ammonium  (cytosol)
   Genes: 321956.5.peg.1068 or 321956.7.peg.1306

8. O-Acetyl-L-homoserine succinate-lyase (adding cysteine) (METB1), EC 2.5.1.48
   O-Acetyl-L-homoserine + L-cysteine → acetate + L-cystathionine + H+  (cytosol)
   Genes: 321956.7.peg.1305

9. cystathionine b-lyase (CYSTL), EC 4.4.1.8
   L-cystathionine + H2O → L-homocysteine + Ammonium + pyruvate  (cytosol)
   Genes: 321956.5.peg.950

10. homocysteine S-methyltransferase (HCYSMT), EC 2.1.1, 2.1.1.10
   S-Adenosyl-L-methionine + L-homocysteine → S-Adenosyl-L-homocysteine + H+ + L-methionine  (cytosol)
   Genes: 321956.5.peg.237

11. Methyltransferase (5MTHCYST)
   5 Methyltetrahydropteroyltri L glutamate + S-Adenosyl-L-homocysteine + H+ ⇌ S-Adenosyl-L-methionine + Tetrahydropteroyltri L glutamate  (cytosol)
   Genes: 321956.5.peg.1065

12. S-adenosylhomocysteine nucleosidase reversible (AHCYSNS_r), EC 3.2.2.9
   S-Adenosyl-L-homocysteine + H2O ⇌ Adenine + S-Ribosyl-L-homocysteine  (cytosol)
   Genes: 321956.5.peg.615

13. S-ribosylhomocysteine cleavage enzyme (RHCCE), EC 4.4.1.21
   S-Ribosyl-L-homocysteine → 4,5-dihydroxy-2,3-pentanedione + L-homocysteine  (cytosol)
   Genes: 321956.5.peg.1066 or 321956.5.peg.77

14. 5 methyltetrahydropteroyltriglutamate homocysteine S methyltransferase (MTHPTGHM)
   5 Methyltetrahydropteroyltri L glutamate + L-homocysteine → L-methionine + Tetrahydropteroyltri L glutamate  (cytosol)
   Genes: 321956.5.peg.1065

15. Methionine Adenosyltransferase (METAT), EC 2.5.1.6
   ATP + H2O + L-methionine → S-Adenosyl-L-methionine + phosphate + Diphosphate  (cytosol)
   Genes: 321956.5.peg.1262

16. O-succinylhomoserine lyase (L-cysteine) (SHSL1), EC 2.5.1.48
   L-cysteine + O-Succinyl-L-homoserine → L-cystathionine + H+ + Succinate  (cytosol)
   Genes: 321956.7.peg.1305

17. cysteine synthase (CYSS), EC 2.5.1.47, 2.5.1.65
   O-Acetyl-L-serine + Hydrogen sulfide → acetate + L-cysteine + H+  (cytosol)
   Genes: 321956.5.peg.1067 or 321956.5.peg.1175

18. O-succinylhomoserine lyase (H2S), irreversible (SHSL2), EC 2.5.1.-, 2.5.1.48
   Hydrogen sulfide + O-Succinyl-L-homoserine → H+ + L-homocysteine + Succinate  (cytosol)
   Genes: 321956.7.peg.1305

19. homoserine O-succinyltransferase (HSST), EC 2.3.1.46
   L-homoserine + Succinyl-CoA → CoA + O-Succinyl-L-homoserine  (cytosol)
   Genes: 321956.5.peg.1174 or 321956.5.peg.78

20. Serine acetyltransferase (EC 2.3.1.30) (SERATi)
   Acetyl-CoA + L-serine → O-Acetyl-L-serine + CoA  (cytosol)
   Genes: 321956.5.peg.967 or (321956.7.peg.1207 and 321956.7.peg.1208)

Genes: 321956.5.peg.1065, 321956.5.peg.1348, 321956.5.peg.192, 321956.5.peg.615, 321956.7.peg.333, 321956.5.peg.1068, 321956.5.peg.1067, 321956.5.peg.1175, 321956.7.peg.1306, 321956.5.peg.950, 321956.5.peg.237, 321956.5.peg.1174, 321956.5.peg.78, 321956.5.peg.1262, 321956.7.peg.1305, 321956.5.peg.1066, 321956.5.peg.77, 321956.5.peg.967, 321956.7.peg.1207, 321956.7.peg.1208